# 2-Oxocarboxylic acid metabolism - Mannheimia haemolytica M42548
KEGG pathway mhx01210
Organism: Mannheimia haemolytica M42548 (Prokaryotes > Bacteria > other Gammaproteobacteria > Mannheimia)
Projected from a reference pathway through KEGG orthologs, so not all of it need apply to this organism.
Class: Pathway map

2-Oxocarboxylic acids, also called 2-oxo acids and alpha-keto acids, are the most elementary set of metabolites that includes pyruvate (2-oxopropanoate), 2-oxobutanoate, oxaloacetate (2-oxosuccinate) and 2-oxoglutarate. This diagram illustrates the architecture of chain extension and modification reaction modules for 2-oxocarboxylic acids. The chain extension module RM001 is a tricarboxylic pathway where acetyl-CoA derived carbon is used to extend the chain length by one. The chain modification modules RM002 (including RM032) and RM033, together with a reductive amination step (RC00006 or RC00036), generate basic and branched-chain amino acids, respectively. The modification module RM030 is used in the biosynthesis of glucosinolates, a class of plant secondary metabolites, for conversion to oxime followed by addition of thio-glucose moiety. Furthermore, the chain extension from 2-oxoadipate to 2-oxosuberate is followed by coenzyme B biosynthesis in methonogenic archaea.

Valine/isoleucine biosynthesis, pyruvate => valine / 2-oxobutanoate => isoleucine (module M00019, complete in this genome):
1) Pyruvate => (S)-2-Acetolactate. (S)-2-Acetolactate + CO2 <=> 2 Pyruvate (R00226, EC 2.2.1.6). Catalysed by acetolactate synthase I/II/III large subunit: ilvG (MHH_c11090), ilvI (MHH_c20530); acetolactate synthase I/III small subunit: ilvH (MHH_c20540); acetolactate synthase II small subunit: ilvM (MHH_c11080).
2) (S)-2-Acetolactate <=> 3-Hydroxy-3-methyl-2-oxobutanoic acid (R05071, EC 1.1.1.86). Catalysed by ketol-acid reductoisomerase: ilvC (MHH_c09300).
3) 3-Hydroxy-3-methyl-2-oxobutanoic acid => (R)-2,3-Dihydroxy-3-methylbutanoate. (R)-2,3-Dihydroxy-3-methylbutanoate + NADP+ <=> 3-Hydroxy-3-methyl-2-oxobutanoic acid + NADPH + H+ (R04440, EC 1.1.1.86). Catalysed by ketol-acid reductoisomerase: ilvC.
Alternative to steps 2-3: (S)-2-Acetolactate => (R)-2,3-Dihydroxy-3-methylbutanoate. (R)-2,3-Dihydroxy-3-methylbutanoate + NADP+ <=> (S)-2-Acetolactate + NADPH + H+ (R04439, EC 1.1.1.86). Catalysed by ketol-acid reductoisomerase: ilvC.
4) (R)-2,3-Dihydroxy-3-methylbutanoate => 3-Methyl-2-oxobutanoic acid. (R)-2,3-Dihydroxy-3-methylbutanoate <=> 3-Methyl-2-oxobutanoic acid + H2O (R04441, EC 4.2.1.9). Catalysed by dihydroxy-acid dehydratase: ilvD (MHH_c13530).
5) 3-Methyl-2-oxobutanoic acid <=> L-Valine. L-Valine + 2-Oxoglutarate <=> 3-Methyl-2-oxobutanoic acid + L-Glutamate (R01214, EC 2.6.1.42). Catalysed by branched-chain amino acid aminotransferase: ilvE (MHH_c27380).
6) New starting compound: 2-Oxobutanoate => (S)-2-Aceto-2-hydroxybutanoate. Pyruvate + 2-Oxobutanoate <=> (S)-2-Aceto-2-hydroxybutanoate + CO2 (R08648, EC 2.2.1.6). Catalysed by acetolactate synthase I/II/III large subunit: ilvG, ilvI; acetolactate synthase I/III small subunit: ilvH; acetolactate synthase II small subunit: ilvM.
7) (S)-2-Aceto-2-hydroxybutanoate <=> (R)-3-Hydroxy-3-methyl-2-oxopentanoate (R05069, EC 1.1.1.86). Catalysed by ketol-acid reductoisomerase: ilvC.
8) (R)-3-Hydroxy-3-methyl-2-oxopentanoate => (R)-2,3-Dihydroxy-3-methylpentanoate. (R)-2,3-Dihydroxy-3-methylpentanoate + NADP+ <=> (R)-3-Hydroxy-3-methyl-2-oxopentanoate + NADPH + H+ (R05068, EC 1.1.1.86). Catalysed by ketol-acid reductoisomerase: ilvC.
9) (R)-2,3-Dihydroxy-3-methylpentanoate => (S)-3-Methyl-2-oxopentanoic acid. (R)-2,3-Dihydroxy-3-methylpentanoate <=> (S)-3-Methyl-2-oxopentanoic acid + H2O (R05070, EC 4.2.1.9). Catalysed by dihydroxy-acid dehydratase: ilvD.
10) (S)-3-Methyl-2-oxopentanoic acid <=> L-Isoleucine. L-Isoleucine + 2-Oxoglutarate <=> (S)-3-Methyl-2-oxopentanoic acid + L-Glutamate (R02199, EC 2.6.1.42). Catalysed by branched-chain amino acid aminotransferase: ilvE.

Citrate cycle, first carbon oxidation, oxaloacetate => 2-oxoglutarate (module M00010, complete in this genome):
1) Oxaloacetate + Acetyl-CoA => Citrate. Citrate + CoA <=> Acetyl-CoA + H2O + Oxaloacetate (R00351, EC 2.3.3.1). Catalysed by citrate synthase: gltA (MHH_c20240).
2) Citrate => Isocitrate. Citrate <=> cis-Aconitate + H2O (R01325, EC 4.2.1.3). Catalysed by aconitate hydratase 2 / 2-methylisocitrate dehydratase: acnB (MHH_c20260). Then: Isocitrate <=> cis-Aconitate + H2O (R01900, EC 4.2.1.3). Catalysed by aconitate hydratase 2 / 2-methylisocitrate dehydratase: acnB. Alternatively: Citrate <=> Isocitrate (R01324, EC 4.2.1.3). Catalysed by aconitate hydratase 2 / 2-methylisocitrate dehydratase: acnB.
3) Isocitrate => 2-Oxoglutarate. Isocitrate + NADP+ <=> Oxalosuccinate + NADPH + H+ (R01899, EC 1.1.1.42). Catalysed by isocitrate dehydrogenase: icd (MHH_c20250). Then: Oxalosuccinate <=> 2-Oxoglutarate + CO2 (R00268, EC 1.1.1.42). Catalysed by isocitrate dehydrogenase: icd. Alternatively: Isocitrate + NADP+ <=> 2-Oxoglutarate + CO2 + NADPH + H+ (R00267, EC 1.1.1.42). Catalysed by isocitrate dehydrogenase: icd.

Ornithine biosynthesis, glutamate => ornithine (module M00028, complete in this genome):
1) L-Glutamate => N-Acetyl-L-glutamate. Acetyl-CoA + L-Glutamate <=> CoA + N-Acetyl-L-glutamate (R00259, EC 2.3.1.1). Catalysed by amino-acid N-acetyltransferase: argA (MHH_c20580).
2) N-Acetyl-L-glutamate => N-Acetyl-L-glutamate 5-phosphate. ATP + N-Acetyl-L-glutamate <=> ADP + N-Acetyl-L-glutamate 5-phosphate (R02649, EC 2.7.2.8). Catalysed by acetylglutamate kinase: argB (MHH_c26480).
3) N-Acetyl-L-glutamate 5-phosphate => N-Acetyl-L-glutamate 5-semialdehyde. N-Acetyl-L-glutamate 5-semialdehyde + Orthophosphate + NADP+ <=> N-Acetyl-L-glutamate 5-phosphate + NADPH + H+ (R03443, EC 1.2.1.38). Catalysed by N-acetyl-gamma-glutamyl-phosphate reductase: argC (MHH_c26490).
4) N-Acetyl-L-glutamate 5-semialdehyde => N-Acetylornithine. N-Acetylornithine + 2-Oxoglutarate <=> N-Acetyl-L-glutamate 5-semialdehyde + L-Glutamate (R02283, EC 2.6.1.11). Catalysed by acetylornithine/N-succinyldiaminopimelate aminotransferase: argD2 (MHH_c26470).
5) N-Acetylornithine => L-Ornithine. N-Acetylornithine + H2O <=> Acetate + L-Ornithine (R00669, EC 3.5.1.16). Catalysed by acetylornithine deacetylase: argE (MHH_c00430).

Leucine biosynthesis, 2-oxoisovalerate => 2-oxoisocaproate (module M00432, complete in this genome):
1) 3-Methyl-2-oxobutanoic acid + Acetyl-CoA => alpha-Isopropylmalate. alpha-Isopropylmalate + CoA <=> Acetyl-CoA + 3-Methyl-2-oxobutanoic acid + H2O (R01213, EC 2.3.3.13). Catalysed by 2-isopropylmalate synthase: leuA (MHH_c14440).
2) alpha-Isopropylmalate => (2R,3S)-3-Isopropylmalate. alpha-Isopropylmalate <=> 2-Isopropylmaleate + H2O (R03968, EC 4.2.1.33). Catalysed by 3-isopropylmalate/(R)-2-methylmalate dehydratase large subunit: leuC (MHH_c10710); 3-isopropylmalate/(R)-2-methylmalate dehydratase small subunit: leuD (MHH_c10700). Then: (2R,3S)-3-Isopropylmalate <=> 2-Isopropylmaleate + H2O (R04001, EC 4.2.1.33). Catalysed by 3-isopropylmalate/(R)-2-methylmalate dehydratase large subunit: leuC; 3-isopropylmalate/(R)-2-methylmalate dehydratase small subunit: leuD.
3) (2R,3S)-3-Isopropylmalate => 4-Methyl-2-oxopentanoate. (2R,3S)-3-Isopropylmalate + NAD+ <=> (2S)-2-Isopropyl-3-oxosuccinate + NADH + H+ (R04426, EC 1.1.1.85). Catalysed by 3-isopropylmalate dehydrogenase: leuB (MHH_c18490). Then: 4-Methyl-2-oxopentanoate + CO2 <=> (2S)-2-Isopropyl-3-oxosuccinate (R01652). Non-enzymatic.

Ectoine biosynthesis, aspartate => ectoine (module M00033, partly present):
1) L-Aspartate => 4-Phospho-L-aspartate. ATP + L-Aspartate <=> ADP + 4-Phospho-L-aspartate (R00480, EC 2.7.2.4). Catalysed by aspartate kinase: lysC (MHH_c19740).
2) 4-Phospho-L-aspartate => L-Aspartate 4-semialdehyde. L-Aspartate 4-semialdehyde + Orthophosphate + NADP+ <=> 4-Phospho-L-aspartate + NADPH + H+ (R02291, EC 1.2.1.11). Catalysed by aspartate-semialdehyde dehydrogenase: asd (MHH_c16370).
3) L-Aspartate 4-semialdehyde => L-2,4-Diaminobutanoate. L-Glutamate + L-Aspartate 4-semialdehyde <=> 2-Oxoglutarate + L-2,4-Diaminobutanoate (R06977, EC 2.6.1.76). Catalysed by diaminobutyrate-2-oxoglutarate transaminase: ectB (MHH_c08830).
4) L-2,4-Diaminobutanoate => N(gamma)-Acetyldiaminobutyrate. Reaction R06978. No gene is listed for this step.
5) N(gamma)-Acetyldiaminobutyrate => Ectoine. Reaction R06979. No gene is listed for this step.

Isoleucine biosynthesis, pyruvate => 2-oxobutanoate (module M00535, partly present):
1) Pyruvate => (R)-2-Methylmalate. Reaction R07399. No gene is listed for this step.
2) (R)-2-Methylmalate => 2-Methylmaleate. (R)-2-Methylmalate <=> 2-Methylmaleate + H2O (R03896, EC 4.2.1.35). Catalysed by 3-isopropylmalate/(R)-2-methylmalate dehydratase large subunit: leuC; 3-isopropylmalate/(R)-2-methylmalate dehydratase small subunit: leuD.
3) 2-Methylmaleate => D-erythro-3-Methylmalate. 2-Methylmaleate + H2O <=> D-erythro-3-Methylmalate (R03898, EC 4.2.1.35). Catalysed by 3-isopropylmalate/(R)-2-methylmalate dehydratase large subunit: leuC; 3-isopropylmalate/(R)-2-methylmalate dehydratase small subunit: leuD.
4) D-erythro-3-Methylmalate => 2-Oxobutanoate. 2-Oxobutanoate + CO2 + NADH + H+ <=> D-erythro-3-Methylmalate + NAD+ (R00994, EC 1.1.1.85). Catalysed by 3-isopropylmalate dehydrogenase: leuB.

Further reactions:
2-Oxoglutarate <=> L-Glutamate. L-Alanine + 2-Oxoglutarate <=> Pyruvate + L-Glutamate (R00258, EC 2.6.1.2). Catalysed by alanine-synthesizing transaminase: alaA (MHH_c26730).
Links 2-Oxoglutarate + L-Phenylalanine and L-Glutamate + Phenylpyruvate. L-Phenylalanine + 2-Oxoglutarate <=> Phenylpyruvate + L-Glutamate (R00694, EC 2.6.1.1). Catalysed by aspartate aminotransferase: aspC (MHH_c20090).
Links 2-Oxoglutarate + L-Tyrosine and L-Glutamate + 3-(4-Hydroxyphenyl)pyruvate. L-Tyrosine + 2-Oxoglutarate <=> 3-(4-Hydroxyphenyl)pyruvate + L-Glutamate (R00734, EC 2.6.1.1). Catalysed by aspartate aminotransferase: aspC.
2-Oxoglutarate => Succinyl-CoA. 2-Oxoglutarate + CoA + NAD+ <=> Succinyl-CoA + CO2 + NADH + H+ (R08549, EC 1.2.1.105). Catalysed by 2-oxoglutarate dehydrogenase E1 component: sucA (MHH_c18300); dihydrolipoyl dehydrogenase: lpd (MHH_c22030); 2-oxoglutarate dehydrogenase E2 component (dihydrolipoamide succinyltransferase): sucB (MHH_c18290).
2-Oxoadipate => Glutaryl-CoA. 2-Oxoadipate + CoA + NAD+ <=> Glutaryl-CoA + CO2 + NADH + H+ (R01933, EC 1.2.1.-). Catalysed by dihydrolipoyl dehydrogenase: lpd; 2-oxoglutarate dehydrogenase E2 component (dihydrolipoamide succinyltransferase): sucB.
Pyruvate => Acetyl-CoA. Pyruvate + CoA + NAD+ <=> Acetyl-CoA + CO2 + NADH + H+ (R00209, EC 1.2.1.104). Catalysed by pyruvate dehydrogenase E1 component: aceE (MHH_c22050); dihydrolipoyl dehydrogenase: lpd; pyruvate dehydrogenase E2 component (dihydrolipoyllysine-residue acetyltransferase): aceF (MHH_c22040).
3-Methyl-2-oxobutanoic acid => 2-Methylpropanoyl-CoA. 3-Methyl-2-oxobutanoic acid + CoA + NAD+ <=> 2-Methylpropanoyl-CoA + CO2 + NADH + H+ (R01210, EC 1.2.1.25). Catalysed by dihydrolipoyl dehydrogenase: lpd.
2-Oxobutanoate <=> (S)-2-Aminobutanoate. (S)-2-Aminobutanoate + 2-Oxoglutarate <=> 2-Oxobutanoate + L-Glutamate (R10991, EC 2.6.1.42). Catalysed by branched-chain amino acid aminotransferase: ilvE.
(S)-3-Methyl-2-oxopentanoic acid => (S)-2-Methylbutanoyl-CoA. (S)-3-Methyl-2-oxopentanoic acid + CoA + NAD+ <=> (S)-2-Methylbutanoyl-CoA + CO2 + NADH + H+ (R03171, EC 1.2.1.25). Catalysed by dihydrolipoyl dehydrogenase: lpd.
Oxaloacetate <=> L-Aspartate. L-Aspartate + 2-Oxoglutarate <=> Oxaloacetate + L-Glutamate (R00355, EC 2.6.1.1). Catalysed by aspartate aminotransferase: aspC.
alpha-Isopropylmalate => (2R,3S)-3-Isopropylmalate. (2R,3S)-3-Isopropylmalate <=> alpha-Isopropylmalate (R10170, EC 4.2.1.33). Catalysed by 3-isopropylmalate/(R)-2-methylmalate dehydratase large subunit: leuC; 3-isopropylmalate/(R)-2-methylmalate dehydratase small subunit: leuD.
(2R,3S)-3-Isopropylmalate => 4-Methyl-2-oxopentanoate. (2R,3S)-3-Isopropylmalate + NAD+ <=> 4-Methyl-2-oxopentanoate + CO2 + NADH + H+ (R10052, EC 1.1.1.85). Catalysed by 3-isopropylmalate dehydrogenase: leuB.
4-Methyl-2-oxopentanoate <=> L-Leucine. L-Leucine + 2-Oxoglutarate <=> 4-Methyl-2-oxopentanoate + L-Glutamate (R01090, EC 2.6.1.42). Catalysed by branched-chain amino acid aminotransferase: ilvE.
4-Methyl-2-oxopentanoate => 3-Methylbutanoyl-CoA. 4-Methyl-2-oxopentanoate + CoA + NAD+ <=> 3-Methylbutanoyl-CoA + CO2 + NADH + H+ (R01651, EC 1.2.1.25). Catalysed by dihydrolipoyl dehydrogenase: lpd.
2-(2'-Methylthio)ethylmalic acid <=> 3-(2'-Methylthio)ethylmalic acid (R08620, EC 4.2.1.170). Catalysed by 3-isopropylmalate/(R)-2-methylmalate dehydratase large subunit: leuC.
Links 2-Oxo-5-methylthiopentanoic acid and Homomethionine. 2-Oxo-5-methylthiopentanoic acid + L-Amino acid <=> Homomethionine + 2-Oxo acid (R08622, EC 2.6.1.-). Catalysed by branched-chain amino acid aminotransferase: ilvE.
2-(3'-Methylthio)propylmalic acid <=> 3-(3'-Methylthio)propylmalic acid (R08624, EC 4.2.1.170). Catalysed by 3-isopropylmalate/(R)-2-methylmalate dehydratase large subunit: leuC.
Links 2-Oxo-6-methylthiohexanoic acid and Dihomomethionine. 2-Oxo-6-methylthiohexanoic acid + L-Amino acid <=> Dihomomethionine + 2-Oxo acid (R08626, EC 2.6.1.-). Catalysed by branched-chain amino acid aminotransferase: ilvE.
2-(4'-Methylthio)butylmalic acid <=> 3-(4'-Methylthio)butylmalic acid (R08628, EC 4.2.1.170). Catalysed by 3-isopropylmalate/(R)-2-methylmalate dehydratase large subunit: leuC.
2-(5'-Methylthio)pentylmalic acid <=> 3-(5'-Methylthio)pentylmalic acid (R08634, EC 4.2.1.170). Catalysed by 3-isopropylmalate/(R)-2-methylmalate dehydratase large subunit: leuC.
2-(6'-Methylthio)hexylmalic acid <=> 3-(6'-Methylthio)hexylmalic acid (R08641, EC 4.2.1.170). Catalysed by 3-isopropylmalate/(R)-2-methylmalate dehydratase large subunit: leuC.
2-(7'-Methylthio)heptylmalic acid <=> 3-(7'-Methylthio)heptylmalic acid (R08645, EC 4.2.1.170). Catalysed by 3-isopropylmalate/(R)-2-methylmalate dehydratase large subunit: leuC.

Modules complete in this genome:
Valine/isoleucine biosynthesis, pyruvate => valine / 2-oxobutanoate => isoleucine (M00019)
Ornithine biosynthesis, glutamate => ornithine (M00028)
Citrate cycle, first carbon oxidation, oxaloacetate => 2-oxoglutarate (M00010)
Citrate cycle, second carbon oxidation, 2-oxoglutarate => oxaloacetate (M00011)
Leucine biosynthesis, 2-oxoisovalerate => 2-oxoisocaproate (M00432)
Pyruvate oxidation, pyruvate => acetyl-CoA (M00307)
